One subsystem of Thermoanaerobacter_sp._X514_SEED_model (yw595/SEED), a genome-scale metabolic model of Thermoanaerobacter sp. X514: 4 reactions and 3 genes.

1. D-Mannose-6-phosphate ketol-isomerase, EC 5.3.1.8
   D-mannose-6-phosphate ⇌ D-fructose-6-phosphate  (cytosol)
   Genes: peg.1287

2. D-Mannose 6-phosphate 1,6-phosphomutase, EC 5.4.2.8
   D-mannose-6-phosphate ⇌ D-Mannose1-phosphate  (cytosol)
   Genes: peg.988

3. GDP:D-mannose-1-phosphate guanylyltransferase, EC 2.7.7.22
   GDP + D-Mannose1-phosphate ⇌ Phosphate + H+ + GDP-mannose  (cytosol)
   Genes: peg.2217

4. GTP:alpha-D-mannose-1-phosphate guanylyltransferase, EC 2.7.7.13
   GTP + D-Mannose1-phosphate ⇌ PPi + GDP-mannose  (cytosol)
   Genes: peg.988

Genes: peg.1287, peg.2217, peg.988

Subsystem: Mannose Metabolism